GCA_000828055.2 (dienerlab/2026_strain_course): pyrimidine deoxyribonucleotides de novo biosynthesis II
Organism: an organism or community that the file does not name
40 reactions and 12 genes.

- H2O + NAD => 2 H+ + AMP + Nicotinamide ribonucleotide in the cytosol. NAD+ phosphohydrolase (EC 3.6.1.22), encoded by CP010523_2_124 or CP010523_2_1453 or CP010523_2_449 or CP010523_2_4856.
- ATP + 2'-Deoxy-5-hydroxymethylcytidine-5'-diphosphate <=> ADP + 2'-Deoxy-5-hydroxymethylcytidine-5'-triphosphate in the cytosol. ATP:2'-deoxy-5-hydroxymethylcytidine-5'-diphosphate phosphotransferase (EC 2.7.4.6), encoded by CP010523_2_1262 or CP010523_2_3926.
- ADP + 2'-Deoxy-5-hydroxymethylcytidine-5'-diphosphate <=> H+ + ATP + 5-Hydroxymethyldeoxycytidylate in the cytosol. ATP:5-hydroxymethyldeoxycytidylate phosphotransferase (EC 2.7.4.12, 2.7.4.13, 2.7.4.9), encoded by CP010523_2_109 or CP010523_2_3280.
- ATP + UDP <=> ADP + UTP in the cytosol. ATP:UDP phosphotransferase (EC 2.7.4.6), encoded by CP010523_2_1262 or CP010523_2_3926.
- H2O + UTP => PPi + 2 H+ + UMP in the cytosol. Uridine triphosphate pyrophosphohydrolase (EC 3.6.1.23, 3.6.1.9), encoded by CP010523_2_124 or CP010523_2_1453 or CP010523_2_449.
- H+ + UTP + Formate => H2O + CO2 + dUTP in the cytosol. Anaerobic Uridine desoxribonucleotide-triphosphate reductase (EC 1.1.98.6), encoded by CP010523_2_4595.
- H2O + dUTP => PPi + 2 H+ + dUMP in the cytosol. dUTP nucleotidohydrolase (EC 3.6.1.23, 3.6.1.9), encoded by CP010523_2_124 or CP010523_2_1453 or CP010523_2_449.
- H+ + ATP + dUMP <=> ADP + dUDP in the cytosol. ATP:dUMP phosphotransferase (EC 2.7.4.12, 2.7.4.13, 2.7.4.9), encoded by CP010523_2_3280.
- ATP + dUDP <=> ADP + dUTP in the cytosol. ATP:dUDP phosphotransferase (EC 2.7.4.6), encoded by CP010523_2_1262 or CP010523_2_3926.
- 5-10-Methylenetetrahydrofolate + dUMP => Dihydrofolate + dTMP in the cytosol. 5,10-Methylenetetrahydrofolate:dUMP C-methyltransferase (EC 2.1.1.45), encoded by CP010523_2_875.
- H+ + ATP + dTMP <=> ADP + dTDP in the cytosol. ATP:dTMP phosphotransferase (EC 2.7.4.12, 2.7.4.13, 2.7.4.9), encoded by CP010523_2_109 or CP010523_2_3280.
- ATP + dTDP <=> ADP + TTP in the cytosol. ATP:dTDP phosphotransferase (EC 2.7.4.6), encoded by CP010523_2_1262 or CP010523_2_3926.
- 5-10-Methylenetetrahydrofolate + dUMP + FMNH2 <=> H+ + FMN + Tetrahydrofolate + dTMP in the cytosol. TMDSf (EC 2.1.1.45), encoded by CP010523_2_875.
- H2O + FAD => 2 H+ + AMP + FMN in the cytosol. FAD nucleotidohydrolase (EC 3.6.1.23, 3.6.1.9), encoded by CP010523_2_124 or CP010523_2_1453 or CP010523_2_449.
- H2O + UDP-glucose => 2 H+ + UMP + Glucose-1-phosphate in the cytosol. UDP-glucose glucophosphohydrolase (EC 3.6.1.23, 3.6.1.9), encoded by CP010523_2_124 or CP010523_2_1453 or CP010523_2_449.
- ATP + GDP <=> ADP + GTP in the cytosol. ATP:GDP phosphotransferase (EC 2.7.4.6), encoded by CP010523_2_1262 or CP010523_2_3926.
- ATP + NDP <=> ADP + NTP in the cytosol. ATP:nucleoside-diphosphate phosphotransferase (EC 2.7.4.6), encoded by CP010523_2_1262 or CP010523_2_3926.
- H2O + GTP => PPi + 2 H+ + GMP in the cytosol. GTP diphosphohydrolase (diphosphate-forming) (EC 3.6.1.23, 3.6.1.9), encoded by CP010523_2_124 or CP010523_2_1453 or CP010523_2_449.
- H2O + 3-phosphoadenylylsulfate => 2 H+ + Adenosine 3-5-bisphosphate + Sulfate in the cytosol. 3'-phosphoadenylyl-sulfate sulfohydrolase (EC 3.6.1.23, 3.6.1.9), encoded by CP010523_2_124 or CP010523_2_1453 or CP010523_2_449.
- ATP + CDP <=> ADP + CTP in the cytosol. ATP:CDP phosphotransferase (EC 2.7.4.6), encoded by CP010523_2_1262 or CP010523_2_3926.
- H2O + H+ + CTP => NH3 + UTP in the cytosol. CTP aminohydrolase (EC 3.5.4.13), encoded by CP010523_2_1611.
- H+ + Formate + CTP => H2O + CO2 + dCTP in the cytosol. Anaerobic Cytosine desoxribonucleotide-triphosphate reductase (EC 1.1.98.6), encoded by CP010523_2_4595.
- H2O + H+ + dCTP => NH3 + dUTP in the cytosol. dCTP aminohydrolase (EC 3.5.4.13), encoded by CP010523_2_1611.
- ATP + dCDP <=> ADP + dCTP in the cytosol. ATP:dCDP phosphotransferase (EC 2.7.4.6), encoded by CP010523_2_1262 or CP010523_2_3926.
- ATP + IDP <=> ADP + ITP in the cytosol. ATP:IDP phosphotransferase (EC 2.7.4.6), encoded by CP010523_2_1262 or CP010523_2_3926.
- H2O + ITP => PPi + 2 H+ + IMP in the cytosol. Inosine 5'-triphosphate pyrophosphohydrolase (EC 3.6.1.23, 3.6.1.9), encoded by CP010523_2_124 or CP010523_2_1453 or CP010523_2_449.
- ATP + dADP <=> ADP + dATP in the cytosol. ATP:dADP phosphotransferase (EC 2.7.4.6), encoded by CP010523_2_1262 or CP010523_2_3926.
- H2O + XTP => PPi + 2 H+ + XMP in the cytosol. XTP pyrophosphohydrolase (EC 3.6.1.23, 3.6.1.9), encoded by CP010523_2_124 or CP010523_2_1453 or CP010523_2_449.
- H2O + Deamido-NAD => 2 H+ + AMP + Nicotinate ribonucleotide in the cytosol. Deamino-NAD+ nucleotidohydrolase (EC 3.6.1.22), encoded by CP010523_2_124 or CP010523_2_1453 or CP010523_2_449 or CP010523_2_4856.
- H2O + Dephospho-CoA => 2 H+ + AMP + Phosphopantetheine in the cytosol. Dephospho-CoA nucleotidohydrolase (EC 3.6.1.23, 3.6.1.9), encoded by CP010523_2_124 or CP010523_2_1453 or CP010523_2_449.
- ATP + dIDP <=> ADP + dITP in the cytosol. ATP:dIDP phosphotransferase (EC 2.7.4.6), encoded by CP010523_2_1262 or CP010523_2_3926.
- H2O + dITP => PPi + 2 H+ + dIMP in the cytosol. 2'-Deoxyinosine-5'-triphosphate pyrophosphohydrolase (EC 3.6.1.23, 3.6.1.9), encoded by CP010523_2_124 or CP010523_2_1453 or CP010523_2_449.
- H2O + Dinucleotide => 2 Mononucleotide in the cytosol. Dinucleotide nucleotidohydrolase (EC 3.6.1.23, 3.6.1.9), encoded by CP010523_2_124 or CP010523_2_1453 or CP010523_2_449.
- ATP + Deoxynucleoside phosphate <=> ADP + Deoxynucleoside diphosphate in the cytosol. ATP:deoxynucleoside-phosphate phosphotransferase (EC 2.7.4.25, 2.7.4.14, 2.7.4.13), encoded by CP010523_2_109 or CP010523_2_3280 or CP010523_2_3436.
- H2O + 6-Thioinosine-5'-triphosphate => PPi + H+ + 6-Thioinosine 5'-monophosphate in the cytosol. inosine triphosphate pyrophosphatase (EC 3.6.1.23, 3.6.1.9), encoded by CP010523_2_124 or CP010523_2_1453 or CP010523_2_449.
- H+ + ATP + Formate => H2O + CO2 + dATP in the cytosol. Anaerobic Adenosine desoxribonucleotide-triphosphate reductase (EC 1.1.98.6), encoded by CP010523_2_4595.
- H+ + Formate + GTP => H2O + CO2 + dGTP in the cytosol. Anaerobic Guanine desoxribonucleotide-triphosphate reductase (EC 1.1.98.6), encoded by CP010523_2_4595.
- H2O + dGTP => PPi + 2 H+ + dGMP in the cytosol. 2'-Deoxyguanosine 5'-triphosphate diphosphohydrolase (EC 3.6.1.23, 3.6.1.9), encoded by CP010523_2_124 or CP010523_2_1453 or CP010523_2_449.
- H+ + ATP + dGMP <=> ADP + dGDP in the cytosol. ATP:(d)GMP phosphotransferase (EC 2.7.4.12, 2.7.4.13, 2.7.4.9), encoded by CP010523_2_109 or CP010523_2_3280.
- ATP + dGDP <=> ADP + dGTP in the cytosol. ATP:dGDP phosphotransferase (EC 2.7.4.6), encoded by CP010523_2_1262 or CP010523_2_3926.

Genes: CP010523_2_124, CP010523_2_1453, CP010523_2_449, CP010523_2_4856, CP010523_2_1262, CP010523_2_3926, CP010523_2_109, CP010523_2_3280, CP010523_2_1611, CP010523_2_875, CP010523_2_3436, CP010523_2_4595